One subsystem of EMBL GEMs Corynebacterium accolens ATCC 49725, a genome-scale metabolic model of Corynebacterium accolens ATCC 49725: 42 reactions and 28 genes.
The model file names no subsystems; reactions are grouped by the subsystem or pathway that their identifiers have in BiGG, VMH, KEGG or MetaCyc, so a group may be only a fragment of its pathway.

1. 4 aminobutyrate reversible transport in via proton symport
   4-Aminobutanoate [extracellular space] + H+ [extracellular space] <-> 4-Aminobutanoate [cytosol] + H+ [cytosol]
   Genes: WP_005280104.1

2. Acetoacetate transport via proton symport
   Acetoacetate [extracellular space] + H+ [extracellular space] <-> Acetoacetate [cytosol] + H+ [cytosol]

3. Acetaldehyde reversible transport
   Acetaldehyde [extracellular space] <-> Acetaldehyde [cytosol]
   Genes: none (spontaneous)

4. N-acetylneuraminate proton symport
   N-Acetylneuraminate [extracellular space] + H+ [extracellular space] -> N-Acetylneuraminate [cytosol] + H+ [cytosol]
   Genes: CACC_RS03175 [WP_005277473_1]

5. Alpha ketoglutaratemalate transporter
   2-Oxoglutarate [cytosol] + L-Malate [extracellular space] <-> L-Malate [cytosol] + 2-Oxoglutarate [extracellular space]
   Genes: CACC_RS06085 [WP_005279247_1]

6. L alanine reversible transport via proton symport
   L-Alanine [extracellular space] + H+ [extracellular space] <-> L-Alanine [cytosol] + H+ [cytosol]
   Genes: CACC_RS09270 [WP_005277839_1] or CACC_RS07715 [WP_005278593_1]

7. L-asparate transport via proton symport (3 H)
   L-Aspartate [extracellular space] + 3 H+ [extracellular space] -> L-Aspartate [cytosol] + 3 H+ [cytosol]
   Genes: CACC_RS05970 [WP_005279282_1]

8. Benzoate transport (diffusion)
   Benzoate [extracellular space] <-> Benzoate [cytosol]
   Genes: none (spontaneous)

9. Choline transport via proton symport
   Choline [extracellular space] + H+ [extracellular space] <-> Choline [cytosol] + H+ [cytosol]
   Genes: betT [WP_005276214_1]

10. CO2 transporter via diffusion
   CO2 [extracellular space] <-> CO2 [cytosol]
   Genes: none (spontaneous)

11. Deoxycytidine transport in via proton symport
   Deoxycytidine [extracellular space] + H+ [extracellular space] -> Deoxycytidine [cytosol] + H+ [cytosol]
   Genes: CACC_RS02875 [WP_005277367_1]

12. D lactate transport via proton symport
   H+ [extracellular space] + D-Lactate [extracellular space] <-> H+ [cytosol] + D-Lactate [cytosol]
   Genes: CACC_RS06525 [WP_005279111_1]

13. Ethanolamine transport via diffusion  extracellular
   Ethanolamine [extracellular space] <-> Ethanolamine [cytosol]

14. Fumarate transport via proton symport (3 H)
   Fumarate [extracellular space] + 3 H+ [extracellular space] -> Fumarate [cytosol] + 3 H+ [cytosol]
   Genes: CACC_RS05970 [WP_005279282_1] or dcuC [WP_005279923_1]

15. D-glucose transport in via proton symport
   D-Glucose [extracellular space] + H+ [extracellular space] -> D-Glucose [cytosol] + H+ [cytosol]
   Genes: CACC_RS09490 [WP_035108387_1]

16. Glyceraldehyde facilitated diffusion
   D-Glyceraldehyde [extracellular space] <-> D-Glyceraldehyde [cytosol]
   Genes: CACC_RS10975 [WP_005279712_1]

17. Glycolate transport via proton symport, reversible
   Glycolate [extracellular space] + H+ [extracellular space] <-> Glycolate [cytosol] + H+ [cytosol]
   Genes: CACC_RS06525 [WP_005279111_1]

18. Glycerol transport via channel
   Glycerol [cytosol] <-> Glycerol [extracellular space]
   Genes: CACC_RS10975 [WP_005279712_1]

19. Guanine reversible transport via proton symport
   Guanine [extracellular space] + H+ [extracellular space] -> Guanine [cytosol] + H+ [cytosol]
   Genes: CACC_RS03685 [WP_035108583_1]

20. H2O transport via diffusion
   H2O [extracellular space] <-> H2O [cytosol]
   Genes: none (spontaneous)

21. H2St
   Hydrogen sulfide [extracellular space] <-> Hydrogen sulfide [cytosol]
   Genes: none (spontaneous)

22. Hypoxanthine reversible transport via proton symport
   H+ [extracellular space] + Hypoxanthine [extracellular space] -> H+ [cytosol] + Hypoxanthine [cytosol]
   Genes: CACC_RS03685 [WP_035108583_1]

23. Potassium reversible transport  via proton symport
   H+ [extracellular space] + Potassium [extracellular space] -> H+ [cytosol] + Potassium [cytosol]
   Genes: CACC_RS11340 [WP_005275846_1] or CACC_RS04210 [WP_005279976_1]

24. Lactose transport via proton symport
   H+ [extracellular space] + Lactose [extracellular space] <-> H+ [cytosol] + Lactose [cytosol]

25. L lactate reversible transport via proton symport
   H+ [extracellular space] + L-Lactate [extracellular space] <-> H+ [cytosol] + L-Lactate [cytosol]
   Genes: CACC_RS06525 [WP_005279111_1]

26. Malate transport via proton symport (3 H)
   3 H+ [extracellular space] + L-Malate [extracellular space] -> 3 H+ [cytosol] + L-Malate [cytosol]
   Genes: CACC_RS05970 [WP_005279282_1]

27. Sodium proton antiporter  HNA is 11
   Sodium [cytosol] + H+ [extracellular space] -> H+ [cytosol] + Sodium [extracellular space]
   Genes: CACC_RS00930 [WP_005276438_1] or CACC_RS10595 [WP_005279348_1] or CACC_RS10230 [WP_005279464_1] or CACC_RS10225 [WP_005279466_1] or CACC_RS10220 [WP_005279468_1]

28. Sodium proton antiporter (H:NA is 1.5)
   2 Sodium [cytosol] + 3 H+ [extracellular space] -> 3 H+ [cytosol] + 2 Sodium [extracellular space]
   Genes: CACC_RS00930 [WP_005276438_1] or CACC_RS03895 [WP_005279889_1]

29. Ammonia reversible transport
   Ammonium [extracellular space] <-> Ammonium [cytosol]
   Genes: CACC_RS03755 [WP_005279855_1] (can also be spontaneous)

30. NO transport (diffusion)
   Nitric oxide [extracellular space] <-> Nitric oxide [cytosol]

31. O2 transport  diffusion
   O2 [extracellular space] <-> O2 [cytosol]
   Genes: none (spontaneous)

32. Phosphate reversible transport via symport
   H+ [extracellular space] + Phosphate [extracellular space] <-> H+ [cytosol] + Phosphate [cytosol]
   Genes: CACC_RS00765 [WP_005276379_1]

33. Pantothenate reversible transport via proton symport
   H+ [extracellular space] + (R)-Pantothenate [extracellular space] <-> H+ [cytosol] + (R)-Pantothenate [cytosol]
   Genes: CACC_RS03730 [WP_005279846_1]

34. L proline reversible transport via proton symport
   H+ [extracellular space] + L-Proline [extracellular space] <-> H+ [cytosol] + L-Proline [cytosol]
   Genes: CACC_RS03175 [WP_005277473_1] or putP [WP_005280149_1]

35. Na+/Proline-L symporter
   Sodium [extracellular space] + L-Proline [extracellular space] -> Sodium [cytosol] + L-Proline [cytosol]
   Genes: CACC_RS10785 [WP_005279771_1] or putP [WP_005280149_1]

36. Putrescine transport in via proton symport, reversible
   H+ [extracellular space] + Putrescine [extracellular space] -> H+ [cytosol] + Putrescine [cytosol]

37. Spermidine transport out via proton antiport
   Spermidine [cytosol] + H+ [extracellular space] -> H+ [cytosol] + Spermidine [extracellular space]
   Genes: CACC_RS04810 [WP_005280132_1]

38. Urea transport via facilitate diffusion
   Urea [extracellular space] <-> Urea [cytosol]
   Genes: CACC_RS10975 [WP_005279712_1]

39. Uridine transport in via proton symport
   H+ [extracellular space] + Uridine [extracellular space] -> H+ [cytosol] + Uridine [cytosol]
   Genes: CACC_RS02875 [WP_005277367_1]

40. Citrate transport via succinate antiport
   Succinate [cytosol] + Citrate [extracellular space] -> Citrate [cytosol] + Succinate [extracellular space]
   Genes: CACC_RS06085 [WP_005279247_1]

41. Succintate transport via proton symport (3 H)
   3 H+ [extracellular space] + Succinate [extracellular space] -> 3 H+ [cytosol] + Succinate [cytosol]
   Genes: CACC_RS05970 [WP_005279282_1]

42. Succinate transport via proton symport
   H+ [extracellular space] + Succinate [extracellular space] <-> H+ [cytosol] + Succinate [cytosol]
   Genes: CACC_RS11440 [WP_005275901_1]

Subsystem: Transport, extracellular